Propanoate metabolism in Bacillus cereus HuA2 1
Subsystem of AGORA2 Bacillus cereus HuA2 1, a genome-scale metabolic model of Bacillus cereus HuA2 1, version 2.01. It holds 15 reactions and 43 genes.

- 2-Hydroxybutyrate + NAD+ <=> 2-Oxobutanoate + H+ + NADH in the cytosol. 2-Hydroxybutyrate:NAD+ Oxidoreductase (EC 1.1.1.27), encoded by IG3_RS30620 or WP_002089250.1 or WP_002139990.1 or IG3_RS06745 or WP_000715316.1 or IG3_RS22125.
- 2-Oxobutanoate + CoA => Formate + Propanoyl-CoA in the cytosol. 2-Oxobutanoate formate lyase (EC 2.3.1.54), encoded by IG3_RS28280.
- H2O + Oxaloacetate + Propanoyl-CoA => 2-methylcitrate(3-) + CoA + H+ in the cytosol. 2-Methylcitrate Synthase (EC 2.3.3.5), encoded by IG3_RS08945 or IG3_RS02830.
- 2-methylcitrate(3-) => (Z)-but-2-ene-1,2,3-tricarboxylate + H2O in the cytosol. 2-methylcitrate dehydratase (EC 4.2.1.79), encoded by WP_002085755.1 or IG3_RS08950.
- (Z)-but-2-ene-1,2,3-tricarboxylate + H2O <=> (2S,3R)-3-hydroxybutane-1,2,3-tricarboxylate in the cytosol. 2-Methylisocitrate Dehydratase (EC 4.2.1.99), encoded by IG3_RS15360.
- (2S,3R)-3-hydroxybutane-1,2,3-tricarboxylate <=> Pyruvate + Succinate in the cytosol. methylisocitrate lyase (EC 4.1.3.30), encoded by WP_002136186.1 or IG3_RS08955.
- Malonyl-CoA + Pyruvate <=> Acetyl-CoA + Oxaloacetate in the cytosol. Malonyl CoA pyruvate carboxytransferase, encoded by WP_002128846.1 or IG3_RS16920.
- (S)-methylmalonyl-CoA(5-) + Pyruvate <=> Oxaloacetate + Propanoyl-CoA in the cytosol. S 2 Methyl 3 oxopropanoyl CoA pyruvate carboxyltransferase, encoded by WP_002128846.1 or IG3_RS16920.
- phosphate + Propanoyl-CoA => CoA + Propanoyl phosphate in the cytosol. Phosphate acetyltransferase (EC 2.3.1.8), encoded by IG3_RS23205 or WP_002016367.1.
- ADP + Propanoyl phosphate <=> ATP + Propionate in the cytosol. Propionate kinase (EC 2.7.2.1), encoded by WP_002015546.1 or IG3_RS20905.
- ATP + CoA + Propionate => ADP + phosphate + Propanoyl-CoA in the cytosol. Acetate Coenzyme A Ligase (ADP-Forming) (EC 6.2.1.13), encoded by unknown gene and IG3_RS21040.
- Acetoacetate + ATP + CoA => Acetoacetyl-CoA + AMP + Diphosphate in the cytosol. Acetoacetyl Coenzyme A:Acetate Coa-Transferase (EC 6.2.1.16), encoded by IG3_RS10110 and (WP_002134874.1 or IG3_RS06550 or IG3_RS13955 or IG3_RS12310 or WP_002134631.1 or IG3_RS26390 or IG3_RS06570 or IG3_RS01770 or IG3_RS20355 or WP_002138525.1 or WP_002137724.1 or IG3_RS06765 or IG3_RS02700 or IG3_RS15420).
- ATP + H+ + Isobutyrate, 2-Methylpropanoate <=> 2-Methylpropanoyl phosphate + ADP in the cytosol. ATP:branched-chain-fatty-acid 1-phosphotransferase, encoded by WP_002031134.1 or WP_002137918.1.
- Homocitrate <=> H2O + cis-Homoaconitate (iAF692) in the cytosol. 2-Hydroxybutane-1,2,4-tricarboxylate hydro-lyase, encoded by WP_002135787.1.
- CoA + 3-oxopropanoate + NADP+ <=> H+ + Malonyl-CoA + NADPH in the cytosol. 3-Oxopropanoate:NADP+ oxidoreductase (decarboxylating, CoA-acetylating), encoded by WP_002014577.1 or WP_002136272.1 or IG3_RS09335 or IG3_RS16470.